Lactobacillus reuteri strain RC-14 (Tjmoutinho/Lactobacillus): Fatty Acid Degradation
Organism: Limosilactobacillus reuteri
3 reactions and 5 genes.
The model file names no subsystems; reactions are grouped by the subsystem or pathway that their identifiers have in BiGG, VMH, KEGG or MetaCyc, so a group may be only a fragment of its pathway.

reaction | equation | compartment | EC | gene rule | PMID
(S)-3-Hydroxybutanoyl-CoA:NAD+ oxidoreductase | NAD + (S)-3-Hydroxybutyryl-CoA <=> NADH + H+ + Acetoacetyl-CoA | cytosol | 1.1.1.211, 1.1.1.35 | 1598_._370_._peg_._1519 or 1598_._370_._peg_._1519 | -
Acetyl-CoA:acetyl-CoA C-acetyltransferase | 2 Acetyl-CoA <=> CoA + Acetoacetyl-CoA | cytosol | 2.3.1.9 | 1598_._370_._peg_._1084 or 1598_._370_._peg_._1084 | -
primary_alcohol:NAD+ oxidoreductase | NAD + 1-Alcohol <=> NADH + H+ + RCHO | cytosol | 1.1.1.1, 1.1.1.71 | 1598_._370_._peg_._1887 or 1598_._370_._peg_._224 or 1598_._370_._peg_._535 | -